One subsystem of KBase model GCF_000013745.1, a genome-scale metabolic model of Rhodopseudomonas palustris BisB18: 5 reactions and 15 genes.
The model file names no subsystems; reactions are grouped by the subsystem or pathway that their identifiers have in BiGG, VMH, KEGG or MetaCyc, so a group may be only a fragment of its pathway.

- NAD + CoA + 3-Oxopropanoate ⇌ NADH + CO2 + Acetyl-CoA in the cytosol. 3-Oxopropanoate:NAD+ oxidoreductase (decarboxylating, CoA-acetylating) (EC 1.2.1.18, 1.2.1.27), encoded by RPC_RS15520.
- L-Alanine + 3-Oxopropanoate ⇌ Pyruvate + beta-Alanine in the cytosol. L-Alanine:3-oxopropanoate aminotransferase (EC 2.6.1.18), encoded by RPC_RS04500.
- NADH + 2 H+ + beta-Alanine ⇌ H2O + NAD + 3-Aminopropanal in the cytosol. 3-aminopropanal:NAD+ oxidoreductase (EC 1.2.1.-, 1.2.1.19, 1.2.1.3), encoded by RPC_RS16015 and RPC_RS18995 and RPC_RS09850 and RPC_RS15385.
- ATP + beta-Alanine + Pantoate → PPi + AMP + 2 H+ + PAN in the cytosol. (R)-Pantoate:beta-alanine ligase (AMP-forming) (EC 6.3.2.1), encoded by RPC_RS16720.
- 3-Hydroxypropanoyl-CoA ⇌ H2O + Acrylyl-CoA in the cytosol. 3-Hydroxypropionyl-CoA hydro-lyase (EC 4.2.1.116, 4.2.1.17), encoded by RPC_RS13490 and RPC_RS03185 and RPC_RS08385 and RPC_RS08390 and RPC_RS01735 and RPC_RS11120 and RPC_RS02795 and RPC_RS05805.

Subsystem: beta-Alanine metabolism